Reactions with no subsystem in Dialister invisus DSM 15470
Subsystem of 592028.3 (emmamglass/ProbioticsAndWomensHealth), a genome-scale metabolic model of Dialister invisus DSM 15470. It holds 77 reactions and 59 genes.
Gene identifiers with a prefix, such as llm:llmg_2331, appear to be sequence matches in KEGG and can belong to other species.

- NADH + H+ + Oxidized glutathione ⇌ NAD + 2 GSH in the cytosol. glutathione-disulfide reductase (EC 1.8.1.7), encoded by llm:llmg_2331.
- tRNA uridine + C15812 + ATP ⇌ tRNA containing s2U + AMP + C15811 + PPi in the cytosol. [enzyme]-S-sulfanylcysteine:tRNA-uridine sulfurtransferase(ATP-hydrolysing) (EC 2.8.1.4), encoded by dho:Dia5BBH33_16010.
- Aldoxime ⇌ R-CN + H2O in the cytosol. Acetaldehyde oxime hydro-lyase (EC 4.99.1.5), encoded by noh:G5V57_16060.
- kdo2-lipid a + Undecaprenyl phosphate alpha-L-Ara4N ⇌ alpha-Kdo-(2->4)-alpha-Kdo-(2->6)-[4-P-L-Ara4N]-lipid A + (2Z,6Z,10Z,14Z,18Z,22Z,26Z,30Z,34E,38E)-3,7,11,15,19,23,27,31,35,39,43-undecamethyltetratetraconta-2,6,10,14,18,22,26,30,34,38,42-undecaen-1-yl phosphate in the cytosol. 4-amino-4-deoxy-alpha-L-arabinopyranosyl ditrans,octacis-undecaprenyl phosphate:KDO2-lipid A 4-amino-4-deoxy-alpha-L-arabinopyranosyltransferase (EC 2.4.2.43), encoded by cpor:BED41_13795 or glo:Glov_3271 or tgr:Tgr7_3093.
- Lipid IV(A) + Undecaprenyl phosphate alpha-L-Ara4N ⇌ Lipid IIA + (2Z,6Z,10Z,14Z,18Z,22Z,26Z,30Z,34E,38E)-3,7,11,15,19,23,27,31,35,39,43-undecamethyltetratetraconta-2,6,10,14,18,22,26,30,34,38,42-undecaen-1-yl phosphate in the cytosol. Undecaprenyl Phosphate-Alpha-L-Ara4N Transferase (EC 2.4.2.43), encoded by cpor:BED41_13795 or glo:Glov_3271 or tgr:Tgr7_3093.
- kdo2-lipid iva + Undecaprenyl phosphate alpha-L-Ara4N ⇌ 4'-alpha-L-Ara4N-alpha-KDO-(2->4)-alpha-KDO-(2->6)-lipid IVA + (2Z,6Z,10Z,14Z,18Z,22Z,26Z,30Z,34E,38E)-3,7,11,15,19,23,27,31,35,39,43-undecamethyltetratetraconta-2,6,10,14,18,22,26,30,34,38,42-undecaen-1-yl phosphate in the cytosol. Undecaprenyl Phosphate-Alpha-L-Ara4N Transferase (EC 2.4.2.43), encoded by cpor:BED41_13795 or glo:Glov_3271 or tgr:Tgr7_3093.
- (2Z,6Z,10Z,14Z,18Z,22Z,26Z,30Z,34E,38E)-3,7,11,15,19,23,27,31,35,39,43-undecamethyltetratetraconta-2,6,10,14,18,22,26,30,34,38,42-undecaen-1-yl phosphate + UDP-glucose ⇌ alpha-D-Glucopyranosyl-diphospho-ditrans,octacis-undecaprenol + UMP in the cytosol. UDP-glucose:ditrans,octacis-undecaprenyl-phosphate glucose phosphotransferase (EC 2.7.8.31), encoded by bfs:BF9343_2695.
- 2 GTP ⇌ cdiGMP + 2 PPi + 2 H+ in the cytosol. Pled (EC 2.7.7.65), encoded by mmet:MCMEM_0128 or din:Selin_2550 or hmr:Hipma_0333 or mpli:E1742_07095 or tam:Theam_0166 or led:BBK82_20165.
- Base Q + tRNA guanine ⇌ tRNA queuine + Guanine in the cytosol. tRNA-guanine:queuine tRNA-ribosyltransferase (EC 2.4.2.29), encoded by dho:Dia5BBH33_06140 or psf:PSE_3210.
- dTDPglucose ⇌ dTDP-galactose in the cytosol. dTDPglucose 4-epimerase (EC 5.1.3.2), encoded by puf:UFO1_1089 or ssg:Selsp_0137 or dho:Dia5BBH33_04980 or pfac:PFJ30894_02339.
- Adenosine 3-5-bisphosphate + H2O → Phosphate + AMP in the cytosol. 3'(2'),5'-BISPHOSPHATE-NUCLEOTIDASE-RXN (EC 3.1.3.7), encoded by clk:CGC53_00505 or dho:Dia5BBH33_02980 or cthm:CFE_1540 or kst:KSMBR1_2007 or dal:Dalk_2742.
- Adenylylselenate + ATP ⇌ 3'-Phosphoadenylylselenate + ADP + H+ in the cytosol. ATP:adenylylsulfate 3'-phosphotransferase (EC 2.7.1.25), encoded by nio:NITINOP_1277 or aol:S58_11700 or pmob:HG718_01310.
- 2-Propyn-1-al + H2O + NAD ⇌ Propynoate + NADH + 2 H+ in the cytosol. 2-Propyn-1-al:NAD+ oxidoreductase (EC 1.2.1.3), encoded by dho:Dia5BBH33_15200.
- N-Acetyl-beta-D-glucosamine + ATP ⇌ 2-acetamido-2-deoxy-1-O-phosphonato-alpha-D-glucopyranose + ADP + H+ in the cytosol. ATP:N-acetyl-D-glucosamine 1-phosphotransferase (EC 2.7.1.162), encoded by mro:MROS_1678 or ngl:RG1141_CH40130.
- H2O + 1,3-Bisphospho-D-glycerate → Phosphate + H+ + 3-Phosphoglycerate in the cytosol. Acylphosphatase (EC 3.6.1.7), encoded by lko:ABN16_13575.
- 3-Methyl-2-oxobutanoate + Lipoamide + H+ → S-(2-Methylpropionyl)-dihydrolipoamide + CO2 in the cytosol. 3-Methyl-2-Oxobutanoate:Lipoamide Oxidoreductase(Decarboxylating And Acceptor-2-Methylpropanoylating) (EC 1.2.4.4), encoded by sta:STHERM_c19760.
- 2-Oxo-3-methylvalerate + H+ + Lipoamide ⇌ S-(2-Methylbutanoyl)-dihydrolipoamide + CO2 in the cytosol. 2-oxoisovalerate dehydrogenase, putative / 3-methyl-2-oxobutanoate dehydrogenase, putative / branched-chain alpha-keto acid dehydrogenase E1 alpha subunit, putative (EC 1.2.4.4), encoded by sta:STHERM_c19760.
- N-Acetylmuramoyl-Ala + H2O ⇌ N-Acetyl-D-muramoate + L-Alanine in the cytosol. N-Acetylmuramoyl-Ala amidohydrolase (EC 3.5.1.28), encoded by cth:Cthe_0605 or dho:Dia5BBH33_06870 or hli:HLI_21600 or sje:AAV35_002450.
- 0.5 L-Isoleucine + 0.5 L-Leucine + 0.5 L-Valine + 0.5 L-Alanine + 0.25 L-Arginine + 0.5 L-Asparagine + 0.5 L-Aspartate + 0.05 L-Cysteine + 0.25 L-Glutamine + 0.5 L-Glutamate + 0.5 Glycine + 0.05 L-Histidine + 0.5 L-Lysine + 0.25 L-Methionine + 0.5 L-Phenylalanine + 0.25 L-Proline + 0.5 L-Serine + 0.5 L-Threonine + 0.05 L-Tryptophan + 0.25 L-Tyrosine + H2O + 20 ATP → Protein biosynthesis + 20 ADP + 20 Phosphate in the cytosol. Protein biosynthesis, no gene assigned.
- 0.4 Protein biosynthesis + 0.15 RNA transcription + 0.05 DNA replication + 0.05 Lipid + 0.2 Cofactor Pool + 20 H2O + 20 ATP → Biomass + 20 ADP + 20 Phosphate in the cytosol. Biomass Reaction, no gene assigned.
- 2 S-Adenosyl-L-methionine + Cobalt-precorrin 6B ⇌ Cobalt-precorrin 8 + CO2 + 2 S-Adenosyl-homocysteine + H+ in the cytosol. precorrin-6Y C5,15-methyltransferase (decarboxylating) (EC 2.1.1.132), encoded by dho:Dia5BBH33_07610 or dho:Dia5BBH33_07620.
- NAD + 4-(Phosphonooxy)-threonine → NADH + CO2 + 3-Amino-2-oxopropyl phosphate in the cytosol. 4-(phosphonooxy)threonine:NAD oxidoreductase (EC 1.1.1.262), encoded by rhj:HZY79_12550.
- Vitamin K + NADH + H+ ⇌ Reduced Vitamin K + NAD in the cytosol. NADH:(quinone-acceptor) oxidoreductase (EC 1.6.5.2), encoded by nth:Nther_0880 or mtp:Mthe_1261.
- 2 H+ + 2 Reducedferredoxin ⇌ 2 Oxidizedferredoxin + H2 in the cytosol. (FeFe)-hydrogenase (EC 1.12.7.2, 1.12.99.-), encoded by tbs:A3L01_08785 or vai:BU251_04515.
- CO2 + H+ + Succinyl-CoA + Reducedferredoxin ⇌ CoA + 2-Oxoglutarate + Oxidizedferredoxin in the cytosol. 2-oxoglutarate synthase (EC 1.2.7.3), encoded by dho:Dia5BBH33_15190 or dho:Dia5BBH33_15180.
- Methylcorrinoid + CoA + CO2 + H+ + Reducedferredoxin ⇌ Corrinoid + H2O + Acetyl-CoA + Oxidizedferredoxin in the cytosol. rxn39948_c, no gene assigned.
- 0.005 Mn2+ + 0.005 Cl- + 0.005 BIOT + 0.005 PAN + 0.005 Pyridoxol + 0.005 Folate + 0.005 Nicotinamide + 0.005 ABEE + 0.005 Riboflavin + 0.005 Thiamin + 0.005 Co2+ + 0.005 Mg + 0.005 Na+ + 0.005 Ca2+ + 0.005 Fe2+ + 0.005 K+ + 0.005 Acetyl-CoA + 0.0005 CoA + 0.0005 FAD + 0.005 NAD + 0.005 NADH + 0.005 NADP + 0.005 NADPH + 0.005 ATP + 0.005 ADP + 0.5 Phosphate + 0.005 PPi + 0.005 GTP + 0.005 GDP → Cofactor Pool in the cytosol. Cofactor Pool, no gene assigned.
- 14 NADPH + Acetyl-CoA + 20 H+ + 7 Malonyl-CoA → 6 H2O + 14 NADP + 8 CoA + 7 CO2 + Palmitate in the cytosol. B-Ketoacyl Synthetase (Palmitate, N-C16:0), no gene assigned.
- H2O + 1,2-dihexadecanoyl-sn-glycerol 3-phosphate ⇌ 2-hexadecanoyl-sn-glycerol 3-phosphate + H+ + Palmitate in the cytosol. Phospholipase A1 (phosphatidate, n-C16:0) (periplasm) (EC 3.1.1.32), no gene assigned.
- H2O + 2-hexadecanoyl-sn-glycerol 3-phosphate ⇌ 2 H+ + Glycerol-3-phosphate + Palmitate in the cytosol. Lysophospholipase L2 (2-acylglycerophosphotidate, n-C16:0) (EC 3.1.1.5), no gene assigned.
- Glycerol-3-phosphate + CDP-1,2-dihexadecanoylglycerol ⇌ Phosphatidylglycerophosphate dihexadecanoyl + CMP in the cytosol. Phosphatidylglycerol synthase (n-C16:0) (EC 2.7.8.5), no gene assigned.
- 0.005 Diglucosyl-1,2 dipalmitoylglycerol + 0.005 Diglucosyl-1,2 dimyristoylglycerol + 0.005 Monoglucosyl-1,2 dipalmitoylglycerol + 0.005 Monoglucosyl-1,2 dimyristoylglycerol + 0.005 Phosphatidylglycerophosphate ditetradecanoyl + 0.005 Phosphatidylglycerophosphate dihexadecanoyl + 0.005 Phosphatidylglycerol dioctadecanoyl → Lipid in the cytosol. Lipid composition, no gene assigned.
- CDP-1,2-ditetradecanoylglycerol + Glycerol-3-phosphate ⇌ Phosphatidylglycerophosphate ditetradecanoyl + CMP in the cytosol. Phosphatidylglycerol synthase (n-C14:0) (EC 2.7.8.5), no gene assigned.
- Glycerol-3-phosphate + Myristoyl-ACP ⇌ ACP + 1-tetradecanoyl-sn-glycerol 3-phosphate in the cytosol. glycerol-3-phosphate acyltransferase (C14:0) (EC 2.3.1.15), no gene assigned.
- 1-tetradecanoyl-sn-glycerol 3-phosphate + H+ + Myristoyl-ACP ⇌ 1,2-ditetradecanoyl-sn-glycerol 3-phosphate + ACP in the cytosol. 1-tetradecanoyl-sn-glycerol 3-phosphate O-acyltransferase (n-C14:0) (EC 2.3.1.51), no gene assigned.
- ATP + Acetate + ACP ⇌ PPi + AMP + H+ + Acetyl-ACP in the cytosol. acetate:[acyl-carrier-protein] ligase (AMP-forming) (EC 6.2.1.35), no gene assigned.
- 1,2-Diacyl-sn-glycerol ditetradecanoyl + ATP ⇌ ADP + 1,2-ditetradecanoyl-sn-glycerol 3-phosphate in the cytosol. diacylglycerol kinase (n-C14:0) (EC 2.7.1.107), no gene assigned.
- CDP-1,2-ditetradecanoylglycerol + H2O ⇌ CMP + H+ + 1,2-ditetradecanoyl-sn-glycerol 3-phosphate in the cytosol. CDP-Diacylglycerol pyrophostatase (n-C14:0) (EC 3.6.1.26), no gene assigned.
- H2O + 2-octadecanoyl-sn-glycerol 3-phosphate ⇌ 2 H+ + Glycerol-3-phosphate + ocdca in the cytosol. Lysophospholipase L2 (2-acylglycerophosphotidate, n-C18:0) (EC 3.1.1.5), no gene assigned.
- 1,2-dioctadecanoyl-sn-glycerol 3-phosphate + H2O ⇌ ocdca + 2-octadecanoyl-sn-glycerol 3-phosphate + H+ in the cytosol. Phospholipase A1 (phosphatidate, n-C18:0) (periplasm) (EC 3.1.1.32), no gene assigned.
- 16 NADPH + Acetyl-CoA + 23 H+ + 8 Malonyl-CoA → 7 H2O + 16 NADP + 9 CoA + 8 CO2 + ocdca in the cytosol. B-Ketoacyl Synthetase (Octadecanoate), no gene assigned.
- 10 H+ + 5 2-C-methyl-D-erythritol2-4-cyclodiphosphate + 2 Reducedferredoxin ⇌ 5 H2O + 5 1-Hydroxy-2-methyl-2-butenyl 4-diphosphate + 2 Oxidizedferredoxin in the cytosol. E 4 Hydroxy 3 Methylbut 2 En 1 Yl Diphosphate Oxidized Ferredoxin Oxidoreductase Hydrating, no gene assigned.
- MTTL + Corrinoid ⇌ H2S + Methylcorrinoid in the cytosol. methanethiol:[Co(I) corrinoid protein] Co-methyltransferase, no gene assigned.
- 3 H2O + NADP + H2S ⇌ NADPH + 5 H+ + Sulfite in the cytosol. Hydrogen Sulfide Nadp Oxidoreductase, encoded by rpc:RPC_0660.
- APS + trdrd ⇌ AMP + H+ + Sulfite + trdox in the cytosol. Amp,Sulfite:Thioredoxin-Disulfide Oxidoreductase(Adenosine-5'-Phosphosulfate-Forming) (EC 1.8.4.10), no gene assigned.
- 40 H2O + 40 ATP + N2 + 12 Reduced-ferredoxins ⇌ 40 ADP + 40 Phosphate + 2 NH3 + 26 H+ + 3 H2 + 12 Oxidized-ferredoxins in the cytosol. rxn41598_c (EC 1.18.6.2), no gene assigned.
- tRNA with a 3' cytidine + CTP ⇌ tRNA with a 3' CC + PPi + H+ in the cytosol. CTP:tRNA cytidylyltransferase (EC 2.7.7.72), encoded by dho:Dia5BBH33_12480 or jpo:G7058_11125.
- tRNA with a 3' CC + ATP ⇌ tRNA with a 3' CCA end + PPi + H+ in the cytosol. ATP:tRNA adenylyltransferase (EC 2.7.7.72), encoded by dho:Dia5BBH33_12480 or jpo:G7058_11125.
- Monocarboxylic acid amide + H2O ⇌ NH3 + Carboxylic acid in the cytosol. Monocarboxylic acid amide amidohydrolase (EC 3.5.1.4), encoded by paej:H70737_07045 or lagg:B0E33_10030 or paea:R70723_07540.
- 2-Dehydro-D-galactonate + NADP ⇌ 2,5-diketo-D-gluconate + NADPH + H+ in the cytosol. 2-dehydro-L-idonate:NADP+ 5-oxidoreductase (EC 1.1.1.274), encoded by amyc:CU254_13315.
- H2O + ATP + Selenomethionine ⇌ Se-Adenosylselenomethionine + Phosphate + PPi + H+ in the cytosol. Atp:L-Selenomethione S-Adenosyltransferase (EC 2.5.1.6), encoded by dho:Dia5BBH33_09210.
- Se-Adenosylselenohomocysteine + H2O ⇌ Selenohomocysteine + Adenosine in the cytosol. Se-Adenosylselenohomocysteine hydrolase (EC 3.3.1.1), encoded by dho:Dia5BBH33_09080.
- D-Glc-beta-(1->4)-Glc-alpha-1-diphospho-ditrans,octacis-undecaprenol + GDP-mannose ⇌ D-Man-alpha-(1->3)-D-Glc-beta-(1->4)-D-Glc-alpha-1-diphospho-ditrans,octacis-undecaprenol + GDP in the cytosol. GDP-mannose:D-Glc-beta-(1->4)-Glc-alpha-1-diphospho-ditrans,octacis-undecaprenol 3-alpha-mannosyltransferase (EC 2.4.1.252), encoded by mmb:Mmol_1788.
- Purine + Ribose 1-phosphate → Nebularine + Phosphate in the cytosol. Purine-Nucleoside:Phosphate Ribosyltransferase (EC 2.4.2.1), encoded by apv:Apar_0977.
- 5beta-Cholestane-3alpha,7alpha,26-triol + NAD ⇌ NADH + H+ + 3alpha,7alpha-Dihydroxy-5beta-cholestan-26-al in the cytosol. rxn03282 (EC 1.1.1.1), encoded by rpc:RPC_2974.
- 3alpha,7alpha-Dihydroxy-5beta-cholestan-26-al + H2O + NAD ⇌ 3alpha,7alpha-Dihydroxy-5beta-cholestanate + NADH + 2 H+ in the cytosol. 3alpha,7alpha-Dihydroxy-5beta-cholestan-26-al:NAD+ oxidoreductase (EC 1.2.1.3), encoded by dho:Dia5BBH33_15200.
- UDP-L-arabinofuranose ⇌ UDP-L-arabinose in the cytosol. Os03g0599800 protein (EC 5.4.99.30), encoded by ain:Acin_0989.
- 2 K+ [extracellular] + 3 Na+ [extracellular] + H2O [extracellular] + ATP [cytosol] ⇌ 2 K+ [cytosol] + 3 Na+ [cytosol] + ADP [cytosol] + Phosphate [cytosol] + H+ [cytosol]. Sodium Pump (EC 3.6.3.9, 7.2.2.l), no gene assigned.
- CDP-1,2-dihexadecanoylglycerol + H2O ⇌ 1,2-dihexadecanoyl-sn-glycerol 3-phosphate + CMP + H+ in the cytosol. CDP-Diacylglycerol pyrophostatase (n-C16:0) (EC 3.6.1.26), no gene assigned.
- 1,2-Diacyl-sn-glycerol dihexadecanoyl + ATP ⇌ ADP + 1,2-dihexadecanoyl-sn-glycerol 3-phosphate in the cytosol. diacylglycerol kinase (n-C16:0) (EC 2.7.1.107), no gene assigned.
- 3 Nitrite ⇌ Nitrate + 2 NO + H2O + H+ in the cytosol. Nitrite:Nitrite Oxidoreductase (EC 1.7.6.1), no gene assigned.
- NADH-P-OR-NOP + 2 O2 + 2 NO ⇌ NAD(P)+ + H+ + 2 Nitrate in the cytosol. Nitric Oxide,Nad(P)H:Oxygen Oxidoreductase (EC 1.14.12.17), no gene assigned.
- 0.5 CTP + 0.5 UTP + 2 ATP + 0.5 GTP + H2O → RNA transcription + 2 ADP + 2 Phosphate + PPi in the cytosol. RNA transcription, no gene assigned.
- ATP + Deoxycytidine → H+ + dCMP + dGDP in the cytosol. Deoxycytidine kinase (EC 2.7.1.74), no gene assigned.
- NADPH + H+ + 2-Aceto-2-hydroxybutanoate ⇌ H2O + NADP + 3MOP in the cytosol. Lumped Isoleucine Synthesis (EC 1.1.1.86, 4.2.1.9), no gene assigned.
- 3 H2O + 3 NADPH + Selenide ⇌ 3 NADP + 10 H+ + Selenite in the cytosol. Hydrogen selenide:NADP+ oxidoreductase (EC 1.8.1.2), no gene assigned.
- NH3 + H+ + 5-Dehydroquinate → 4 H2O + ABEE in the cytosol. RXN-10033, no gene assigned.
- 3 O2 + 6 H+ + ProtoporphyrinogenIX ⇌ 6 H2O + Protoporphyrin in the cytosol. Protoporphyrinogen oxidase (EC 1.3.3.4), no gene assigned.
- UDP-glucose + 1,2-Diacyl-sn-glycerol ditetradecanoyl ⇌ UDP + Monoglucosyl-1,2 dimyristoylglycerol in the cytosol. myristoyl-UDP-glucosyltransferase (monoglucosyl), no gene assigned.
- UDP-glucose + Monoglucosyl-1,2 dimyristoylglycerol ⇌ UDP + Diglucosyl-1,2 dimyristoylglycerol in the cytosol. myristoyl-UDP-glucosyltransferase (diglucosyl), no gene assigned.
- UDP-glucose + 1,2-Diacyl-sn-glycerol dihexadecanoyl ⇌ UDP + Monoglucosyl-1,2 dipalmitoylglycerol in the cytosol. palmitoyl-UDP-glucosyltransferase (monoglucosyl), no gene assigned.
- UDP-glucose + Monoglucosyl-1,2 dipalmitoylglycerol ⇌ UDP + Diglucosyl-1,2 dipalmitoylglycerol in the cytosol. palmitoyl-UDP-glucosyltransferase (diglucosyl), no gene assigned.
- Citrate ⇌ Acetate + Oxaloacetate in the cytosol. Citrate Oxaloacetate-Lyase (Forming Acetate From The Pro-S Carboxymethyl Group Of Citrate) (EC 4.1.3.6), no gene assigned.
- Citrate (pro-3S)-lyase (thiol form) + ATP + Acetate ⇌ Citrate (pro-3S)-lyase (acetyl form) + PPi + AMP + H+ in the cytosol. Acetate:citrate-(pro-3S)-lyase(thiol-form) ligase (AMP-forming) (EC 6.2.1.22), encoded by dho:Dia5BBH33_06710.
- dATP + 0.5 dCTP + TTP + 0.5 dGTP + 4 ATP + H2O → DNA replication + 4 ADP + 4 Phosphate + PPi in the cytosol. DNA replication, no gene assigned.
- cardiolipin tetraoctadecanoyl + H2O ⇌ Phosphatidylglycerol dioctadecanoyl + 1,2-dioctadecanoyl-sn-glycerol 3-phosphate in the cytosol. cardiolipin hydrolase (periplasm, n-C18:0), no gene assigned.
- 2 Phosphatidylglycerol dioctadecanoyl ⇌ Glycerol + cardiolipin tetraoctadecanoyl in the cytosol. cardiolipin synthase (periplasmic, n-C18:0), no gene assigned.

Genes: llm:llmg_2331, dho:Dia5BBH33_16010, noh:G5V57_16060, cpor:BED41_13795, glo:Glov_3271, tgr:Tgr7_3093, mmet:MCMEM_0128, din:Selin_2550, hmr:Hipma_0333, mpli:E1742_07095, tam:Theam_0166, led:BBK82_20165, dho:Dia5BBH33_06140, psf:PSE_3210, puf:UFO1_1089, ssg:Selsp_0137, dho:Dia5BBH33_04980, pfac:PFJ30894_02339, clk:CGC53_00505, dho:Dia5BBH33_02980, cthm:CFE_1540, kst:KSMBR1_2007, dal:Dalk_2742, nio:NITINOP_1277, aol:S58_11700, pmob:HG718_01310, dho:Dia5BBH33_15200, mro:MROS_1678, ngl:RG1141_CH40130, lko:ABN16_13575, sta:STHERM_c19760, cth:Cthe_0605, dho:Dia5BBH33_06870, hli:HLI_21600, sje:AAV35_002450, dho:Dia5BBH33_07610, dho:Dia5BBH33_07620, rhj:HZY79_12550, nth:Nther_0880, mtp:Mthe_1261, dho:Dia5BBH33_06710, tbs:A3L01_08785, vai:BU251_04515, dho:Dia5BBH33_12480, jpo:G7058_11125, paej:H70737_07045, lagg:B0E33_10030, paea:R70723_07540, bfs:BF9343_2695, amyc:CU254_13315, dho:Dia5BBH33_09210, dho:Dia5BBH33_09080, mmb:Mmol_1788, dho:Dia5BBH33_15190, dho:Dia5BBH33_15180, apv:Apar_0977, rpc:RPC_2974, ain:Acin_0989, rpc:RPC_0660